Escherichia coli str. K-12 substr. MG1655 (brsynth/rpExtractSink): Exchange and demand reactions
Organism: Escherichia coli K-12
286 reactions.

Boundary reactions, extracellular region, leaves the system: 1-propanal; 4-Amino-4-deoxy-L-arabinose modified core oligosaccharide lipid A; ((9Z)-hexadecenoyl-tetradecanoyl)-(Kdo)2-lipid A; Cu(+); O(4)-phospho-L-tyrosine; L-alanine-D-glutamate-meso-2,6-diaminoheptanedioate-D-alanine; orotate; L-alanine-D-glutamate-meso-2,6-diaminoheptanedioate; 2'-deoxyguanosine; UDP-N-acetyl-alpha-D-glucosamine; myo-inositol; CMP; ferrienterobactin; propanoate; thiocyanate; D-galactonate; alpha,alpha-trehalose; H2; O-phospho-L-threonine; 2',3'-cyclic AMP; D-mannitol; D-glucuronate 1-phosphate; hexadecanoate; adenosylcob(III)alamin; L-cysteine; O-phospho-L-serine; pyruvate; L-phenylalanine; D-sorbitol; (S)-propane-1,2-diol; N-acetyl-D-glucosamine; melibiose; L-methionine S-oxide; UDP-alpha-D-glucose; Ferrichrome minus Fe(III); L-rhamnopyranose; choline; dIMP; L-homoserine; thiosulfate; sn-glycero-3-phosphoethanolamine; 7-O-[2-aminoethoxy(hydroxy)phosphoryl]-alpha-Kdo-(2->4)-alpha-Kdo-(2->6)-lipid A; alpha-Kdo-(2->4)-alpha-Kdo-(2->6)-lipid IVA; D-glycerate; L-proline; D-serine; D-ribose; sn-glycerol 3-phosphocholine; (O16 antigen)x4 core oligosaccharide lipid A; Hg(2+); UDP-D-galactose; 2',3'-cyclic GMP; L-xylulose; maltohexaose; L-tyrosine; D-methionine; acetaldehyde; adenosine; 2'-deoxyinosine; coprogen; 4-(trimethylamino)butanoate; nicotinate; citrate; (R)-lactate; uridine; glycerophosphoglycerol; thymidine; 3'-GMP; L-alanine; iron(III) hydroxamate; N-acetyl-alpha-D-glucosamine 1-phosphate; 2'-deoxycytidine; superoxide; D-psicose-L-lysine; hepta-acylated KDO(2)-lipid (A); (9Z)-octadecenoate; L-lyxopyranose; glycine; Fe(III)dicitrate; D-glucosamine; nitrite; xanthosine; L-ornithine; dimethyl sulfide; (R)-propane-1,2-diol; taurine; D-glucopyranose 1-phosphate(2-); uracil; IMP; GMP; tyramine; butanesulfonate; L-tryptophan; L-lysine; dodecanoate; lactose; 2'-deoxyuridine; D-fructuronate; phosphonate; ferroxamine minus Fe(3); ethanol; maltopentaose; coprogen unloaded (no Fe(III)); dGMP; allantoin; 4-aminobutanoate; N-acetyl-D-mannosamine; Ferroxamine; L-fucose; sn-glycero-3-phospho-1D-myo-inositol; beta-alanine; GTP; L-histidine; cytidine; butanoate; N-acetyl-D-muramate; ferrichrome; 2-hydroxyethane-1-sulfonate; nitrous oxide; L-leucine; betaine; 2-O-(alpha-D-mannosyl)-D-glycerate; D-gluconate; L-glutamate; L-glutamine; glycerol 2-phosphate(2-); sn-glycero-3-phospho-L-serine; N-acetyl-D-galactosamine 1-phosphate; ferric 2,3-dihydroxybenzoylserine; indole; 5-dehydro-D-gluconate; L-idonate; sucrose; 3-(3-hydroxyphenyl)-(2E)-propenoate; S-methyl-L-methionine; D-allose; urea; glycerol; L-prolinylglycine; thymine; GDP; N-Acetyl-D-glucosamine(anhydrous)N-Acetylmuramic acid; 2-dehydro-3-deoxy-D-gluconate; dopamine; 2,3-diaminopropanoic acid; Tetradecenoate (n-C14:1); 3'-UMP; glutathione disulfide; XMP; galactitol.
Boundary reactions, extracellular region, leaves the system: D-fructosyl-L-lysine; dTMP; N-acetylneuraminate; Fe(III)hydoxamate, unloaded; (R)-carnitine; L-cysteinylglycine; L-methionine; 3-phenylpropanoate; D-galactupyranuronate; 2',3'-cyclic CMP; arsenite; hydrogen sulfide; 2'-deoxyadenosine; cyanate; inosine; D-glyceraldehyde; decanoate; sulfoacetate; 3,4-dihydroxyphenylacetaldehyde; beta-nicotinamide D-ribonucleotide; cytosine; 3-(3-hydroxyphenyl)propanoate; agmatine; UDP-N-acetyl-D-galactosamine; L-ascorbate; spermidine; acetoacetate; (R)-malate; 3'-CMP; sn-glycerol 3-phosphate; L-serine; D-mannose; octadecanoate; shikimate; cob(I)inamide; beta-D-galactose; alpha-D-ribose 5-phosphate; guanine; hydrogen cyanide; maltotriose; phenylethylamine; phenylacetaldehyde; 1D-myo-inositol hexakisphosphate; guanosine; aerobactin; heme b; 3'-AMP; dUMP; meso-2,6-diaminopimelate; D-glucopyranose 6-phosphate; UMP; cadaverine; L-aspartate; D-alanine; L-arabinose; sulfur dioxide; L-galactonate; L-methionine (R)-S-oxide; trimethylamine N-oxide; (2R,3R)-tartrate; galactarate; alpha-D-galactose 1-phosphate; L-asparagine; L-arginine; hypoxanthine; aldehydo-D-xylose; hexanoate; UDP-alpha-D-glucuronate; (9Z)-hexadecenoate; methanesulfonate; alpha-maltotetraose; D-glucarate; D-cysteine zwitterion; D-glucosamine 6-phosphate; dihydroxyacetone; alpha-D-galactose; nitrate; sulfite; aerobactin minus Fe3; alpha-Kdo-(2->4)-alpha-Kdo-(2->6)-lipid A; enterobactin; thiamine; trimethylamine; ethane-1-sulfonate; glutathione; dAMP; aldehydo-D-mannose 6-phosphate; (4-hydroxyphenyl)acetaldehyde; D-fructose 6-phosphate; silver atom; AMP; nickel atom; tetradecanoate; octanoate; (R)-pantothenate; cadmium atom; maltose; adenine; putrescine; L-isoleucine; D-glucuronate; (enterobacterial common antigen)x4 core oligosaccharide lipid A; (S)-lactate; Hepta-acylated core oligosaccharide lipid A (E. coli); L-valine; D-alanyl-D-alanine; N-acetyl-D-galactosamine; O-acetyl-L-serine; core oligosaccharide lipid A; acetate; dCMP; 2',3'-cyclic UMP; amylose; keto-D-fructose; L-threonine; dimethyl sulfoxide.
Boundary reactions, extracellular region, both ways: Fe(2+); Mg(2+); Cu(2+); chloride; H(+); sulfate; phosphate; NH4(+); Zn(2+); D-glucose; Fe(3+); tungstate; O2; cob(I)alamin; molybdate; K(+); CO2; Mn(2+); Co(2+).
Boundary reactions, cytoplasm, leaves the system: Biomass.